C4 photosynthetic carbon assimilation cycle, NAD-ME type in Escherichia coli str. K-12 substr. MG1655
Subsystem of model_glucose_xylose (bioasp/seed2lp), a genome-scale metabolic model of Escherichia coli str. K-12 substr. MG1655. It holds 2 reactions.
The model file names no subsystems; reactions are grouped by the subsystem or pathway that their identifiers have in BiGG, VMH, KEGG or MetaCyc, so a group may be only a fragment of its pathway.

Boundary reactions, extracellular space, leaves the system: L-Alanine; L-Aspartate.